One subsystem of Lachnospiraceae_bacterium_JC7_SEED_model (LuisSoares/MMinte), a genome-scale metabolic model of Lachnospiraceae bacterium JC7: 14 reactions and 27 genes.
The model file names no subsystems; reactions are grouped by the subsystem or pathway that their identifiers have in BiGG, VMH, KEGG or MetaCyc, so a group may be only a fragment of its pathway.

- H2O + N-Acetyl-L-aspartate ⇌ Acetate + L-Aspartate in the cytosol_0. N-Acetyl-L-aspartate amidohydrolase (EC 3.5.1.15), encoded by fig|1165092.3.peg.2235.
- H2O + ATP + L-Aspartate + L-Glutamine → PPi + AMP + L-Glutamate + 2 H+ + L-Asparagine in the cytosol_0. L-aspartate:L-glutamine amido-ligase (AMP-forming) (EC 6.3.5.4), encoded by fig|1165092.3.peg.281.
- L-Glutamine + D-fructose-6-phosphate ⇌ L-Glutamate + D-Glucosamine phosphate in the cytosol_0. L glutamine D fructose 6 phosphate isomerase deaminating (EC 2.6.1.16), encoded by fig|1165092.3.peg.1141.
- ATP + NH3 + L-Glutamate → ADP + Phosphate + L-Glutamine + H+ in the cytosol_0. L-Glutamate:ammonia ligase (ADP-forming) (EC 6.3.1.2), encoded by (RefSeq.1165092.3.ALYD01000002.CDS.66798.68906.rev or RefSeq.1165092.3.ALYD01000002.CDS.69833.71101.rev or RefSeq.1165092.3.ALYD01000077.CDS.1372.3507.fwd) or (fig|1165092.3.peg.277 or fig|1165092.3.peg.2848) or fig|1165092.3.peg.279.
- H2O + L-Glutamine → NH3 + L-Glutamate in the cytosol_0. L-Glutamine amidohydrolase (EC 3.5.1.2, 3.5.1.38, 6.3.5.4), encoded by fig|1165092.3.peg.261.
- H2O + NADP + L-Glutamate ⇌ NADPH + NH3 + 2-Oxoglutarate + H+ in the cytosol_0. L-Glutamate:NADP+ oxidoreductase (deaminating) (EC 1.4.1.3, 1.4.1.4), encoded by fig|1165092.3.peg.2439.
- 2-Oxoglutarate + L-Aspartate ⇌ L-Glutamate + Oxaloacetate in the cytosol_0. L-Aspartate:2-oxoglutarate aminotransferase (EC 2.6.1.1), encoded by fig|1165092.3.peg.1959 or fig|1165092.3.peg.932 or fig|1165092.3.peg.743.
- L-Glutamate + H+ → CO2 + GABA in the cytosol_0. L glutamate 1 carboxy lyase 4 aminobutanoate forming (EC 4.1.1.15), encoded by fig|1165092.3.peg.1190 or fig|1165092.3.peg.683.
- NADP + 2 L-Glutamate ⇌ NADPH + 2-Oxoglutarate + L-Glutamine + H+ in the cytosol_0. L-Glutamate:NADP+ oxidoreductase (transaminating) (EC 1.4.1.13), encoded by fig|1165092.3.peg.682 and fig|1165092.3.peg.276.
- ATP + NH3 + L-Aspartate → PPi + AMP + 2 H+ + L-Asparagine in the cytosol_0. L-Aspartate:ammonia ligase (AMP-forming) (EC 6.3.1.1, 6.3.5.4), encoded by fig|1165092.3.peg.226.
- ATP + L-Aspartate + Citrulline ⇌ PPi + AMP + 2 H+ + L-Argininosuccinate in the cytosol_0. L-Citrulline:L-aspartate ligase (AMP-forming) (EC 6.3.4.5), encoded by RefSeq.1165092.3.ALYD01000027.CDS.3920.5182.fwd or fig|1165092.3.peg.2134.
- L-Argininosuccinate ⇌ L-Arginine + Fumarate in the cytosol_0. 2 Nomega L argininosuccinate arginine lyase fumarate forming (EC 4.3.2.1), encoded by fig|1165092.3.peg.2133 or RefSeq.1165092.3.ALYD01000027.CDS.2184.3515.fwd.
- L-Aspartate ⇌ NH3 + Fumarate in the cytosol_0. L-Aspartate ammonia-lyase (EC 3.5.1.38, 4.3.1.1), encoded by RefSeq.1165092.3.ALYD01000026.CDS.39207.40712.rev or fig|1165092.3.peg.2123.
- H2O + 2 ATP + CO2 + NH3 ⇌ 2 ADP + Phosphate + 3 H+ + Carbamoylphosphate in the cytosol_0. Carbon dioxide ammonia ligase ADP forming carbamate phosphorylating (EC 6.3.4.16, 6.3.4.16-), encoded by fig|1165092.3.peg.878 or RefSeq.1165092.3.ALYD01000006.CDS.110020.111615.rev.

Genes: fig|1165092.3.peg.281, fig|1165092.3.peg.2133, RefSeq.1165092.3.ALYD01000027.CDS.2184.3515.fwd, fig|1165092.3.peg.2235, fig|1165092.3.peg.226, fig|1165092.3.peg.1141, RefSeq.1165092.3.ALYD01000002.CDS.66798.68906.rev, RefSeq.1165092.3.ALYD01000002.CDS.69833.71101.rev, RefSeq.1165092.3.ALYD01000077.CDS.1372.3507.fwd, fig|1165092.3.peg.277, fig|1165092.3.peg.2848, fig|1165092.3.peg.279, fig|1165092.3.peg.878, RefSeq.1165092.3.ALYD01000006.CDS.110020.111615.rev, fig|1165092.3.peg.261, fig|1165092.3.peg.2439, fig|1165092.3.peg.1959, fig|1165092.3.peg.932, fig|1165092.3.peg.743, fig|1165092.3.peg.1190, fig|1165092.3.peg.683, RefSeq.1165092.3.ALYD01000027.CDS.3920.5182.fwd, fig|1165092.3.peg.2134, fig|1165092.3.peg.682, fig|1165092.3.peg.276, RefSeq.1165092.3.ALYD01000026.CDS.39207.40712.rev, fig|1165092.3.peg.2123

Subsystem: Alanine, aspartate and glutamate metabolism